FOLATE METABOLISM in an organism or community that the file does not name
Subsystem of reduced_model_S7 (LewisLabUCSD/iCHO3K), a genome-scale metabolic model of an organism or community that the file does not name. It holds 47 reactions and 11 genes.

1. 5-formethyltetrahydrofolate cyclo-ligase (FTHFCL), EC 6.3.3.2
   atp c10h12n5o13p3 + 5-formyltetrahydrofolate -> phosphate + adp c10h12n5o10p2 + 5,10-methenyltetrahydrofolate  (cytosol)
   Genes: Mthfs

2. methenyltetrahydrofolate cyclohydrolase (MTHFC), EC 1.5.1.15, 3.5.4.9
   h2o + 5,10-methenyltetrahydrofolate <-> H+ + 10-formyltetrahydrofolate  (cytosol)
   Genes: Mthfd1

3. folylpolyglutamate synthetase (10fthf) (FPGS7)
   4 atp c10h12n5o13p3 + 4 l-glutamate(1-) + 10-formyltetrahydrofolate -> 4 H+ + 4 phosphate + 4 adp c10h12n5o10p2 + 10-formyltetrahydrofolate-[glu](5)  (cytosol)
   Genes: Fpgs

4. folylpolyglutamate synthetase (10fthf) (FPGS8)
   atp c10h12n5o13p3 + l-glutamate(1-) + 10-formyltetrahydrofolate-[glu](5) -> H+ + phosphate + adp c10h12n5o10p2 + 10-formyltetrahydrofolate-[glu](6)  (cytosol)
   Genes: Fpgs

5. folylpolyglutamate synthetase (10fthf) (FPGS9)
   atp c10h12n5o13p3 + l-glutamate(1-) + 10-formyltetrahydrofolate-[glu](6) -> H+ + phosphate + adp c10h12n5o10p2 + 10-formyltetrahydrofolate-[glu](7)  (cytosol)
   Genes: Fpgs

6. methylenetetrahydrofolate dehydrogenase (NADP) (MTHFD), EC 1.5.1.5
   NADP+ + 5,10-methylenetetrahydrofolate <-> NADPH + 5,10-methenyltetrahydrofolate  (cytosol)
   Genes: Mthfd1

7. methylenetetrahydrofolate dehydrogenase (NAD) (MTHFD2), EC 1.5.1.15
   NAD+ + 5,10-methylenetetrahydrofolate <-> NADH + 5,10-methenyltetrahydrofolate  (cytosol)
   Genes: Mthfd2 or Mthfd1l or LOC100760811

8. Gamma-glutamyl hydrolase (10FTHF7GLU), extracellular (GGH_10FTHF7GLUe)
   h2o + 10-formyltetrahydrofolate-[glu](7) -> l-glutamate(1-) + 10-formyltetrahydrofolate-[glu](6)  (extracellular space)
   Genes: Ggh

9. Gamma-glutamyl hydrolase (10FTHF6GLU), extracellular (GGH_10FTHF6GLUe)
   h2o + 10-formyltetrahydrofolate-[glu](6) -> l-glutamate(1-) + 10-formyltetrahydrofolate-[glu](5)  (extracellular space)
   Genes: Ggh

10. Gamma-glutamyl hydrolase (10FTHF5GLU), extracellular (GGH_10FTHF5GLUe)
   4 h2o + 10-formyltetrahydrofolate-[glu](5) -> 4 l-glutamate(1-) + 10-formyltetrahydrofolate  (extracellular space)
   Genes: Ggh

11. Gamma-glutamyl hydrolase (10FTHF7GLU), lysosomal (GGH_10FTHF7GLUl)
   h2o + 10-formyltetrahydrofolate-[glu](7) -> l-glutamate(1-) + 10-formyltetrahydrofolate-[glu](6)  (lysosome)
   Genes: Ggh

12. Gamma-glutamyl hydrolase (10FTHF6GLU), lysosomal (GGH_10FTHF6GLUl)
   h2o + 10-formyltetrahydrofolate-[glu](6) -> l-glutamate(1-) + 10-formyltetrahydrofolate-[glu](5)  (lysosome)
   Genes: Ggh

13. Gamma-glutamyl hydrolase (10FTHF5GLU), lysosomal (GGH_10FTHF5GLUl)
   4 h2o + 10-formyltetrahydrofolate-[glu](5) -> 4 l-glutamate(1-) + 10-formyltetrahydrofolate  (lysosome)
   Genes: Ggh

14. Gamma-glutamyl hydrolase (7DHF), extracellular (GGH_7DHFe)
   h2o + heptaglutamyl folate (dhf) -> l-glutamate(1-) + haxglutamyl folate (dhf)  (extracellular space)
   Genes: Ggh

15. Gamma-glutamyl hydrolase (6DHF), extracellular (GGH_6DHFe)
   h2o + haxglutamyl folate (dhf) -> l-glutamate(1-) + pentaglutamyl folate (dhf)  (extracellular space)
   Genes: Ggh

16. Gamma-glutamyl hydrolase (5DHF), extracellular (GGH_5DHFe)
   4 h2o + pentaglutamyl folate (dhf) -> 4 l-glutamate(1-) + 7,8-dihydrofolate  (extracellular space)
   Genes: Ggh

17. Gamma-glutamyl hydrolase (7DHF), lysosomal (GGH_7DHFl)
   h2o + heptaglutamyl folate (dhf) -> l-glutamate(1-) + haxglutamyl folate (dhf)  (lysosome)
   Genes: Ggh

18. Gamma-glutamyl hydrolase (6DHF), lysosomal (GGH_6DHFl)
   h2o + haxglutamyl folate (dhf) -> l-glutamate(1-) + pentaglutamyl folate (dhf)  (lysosome)
   Genes: Ggh

19. Gamma-glutamyl hydrolase (5DHF), lysosomal (GGH_5DHFl)
   4 h2o + pentaglutamyl folate (dhf) -> 4 l-glutamate(1-) + 7,8-dihydrofolate  (lysosome)
   Genes: Ggh

20. Gamma-glutamyl hydrolase (7THF), extracellular (GGH_7THFe)
   h2o + heptaglutamyl folate (thf) -> l-glutamate(1-) + hexaglutamyl folate (thf)  (extracellular space)
   Genes: Ggh

21. Gamma-glutamyl hydrolase (6THF), extracellular (GGH_6THFe)
   h2o + hexaglutamyl folate (thf) -> l-glutamate(1-) + pentaglutamyl folate (thf)  (extracellular space)
   Genes: Ggh

22. Gamma-glutamyl hydrolase (5THF), extracellular (GGH_5THFe)
   4 h2o + pentaglutamyl folate (thf) -> 4 l-glutamate(1-) + 5,6,7,8-tetrahydrofolate  (extracellular space)
   Genes: Ggh

23. Gamma-glutamyl hydrolase (7THF), lysosomal (GGH_7THFl)
   h2o + heptaglutamyl folate (thf) -> l-glutamate(1-) + hexaglutamyl folate (thf)  (lysosome)
   Genes: Ggh

24. Gamma-glutamyl hydrolase (6THF), lysosomal (GGH_6THFl)
   h2o + hexaglutamyl folate (thf) -> l-glutamate(1-) + pentaglutamyl folate (thf)  (lysosome)
   Genes: Ggh

25. Gamma-glutamyl hydrolase (5THF), lysosomal (GGH_5THFl)
   4 h2o + pentaglutamyl folate (thf) -> 4 l-glutamate(1-) + 5,6,7,8-tetrahydrofolate  (lysosome)
   Genes: Ggh

26. methylenetetrahydrofolate dehydrogenase (NAD), mitochondrial (MTHFD2m), EC 1.5.1.15
   NAD+ + 5,10-methylenetetrahydrofolate <-> NADH + 5,10-methenyltetrahydrofolate  (mitochondrion)
   Genes: Mthfd2 or LOC100760811

27. methenyltetrahydrifikate cyclohydrolase, mitochondrial (MTHFCm), EC 1.5.1.15, 3.5.4.9
   h2o + 5,10-methenyltetrahydrofolate <-> H+ + 10-formyltetrahydrofolate  (mitochondrion)
   Genes: Mthfd2 or Mthfd1l or LOC100760811

28. formyltetrahydrofolate dehydrogenase, mitochondrial (FTHFDHm)
   h2o + NADP+ + 10-formyltetrahydrofolate -> H+ + co2 + NADPH + 5,6,7,8-tetrahydrofolate  (mitochondrion)
   Genes: Aldh1l2

29. dihydrofolate reductase, mitochondrial (r0226)
   H+ + NADPH + 7,8-dihydrofolate <-> NADP+ + 5,6,7,8-tetrahydrofolate  (mitochondrion)
   Genes: Dhfr

30. dihydrofolate reductase, NAD (DHFRx)
   H+ + NADH + 7,8-dihydrofolate <-> NAD+ + 5,6,7,8-tetrahydrofolate  (mitochondrion)
   Genes: Dhfr

31. formate-tetrahydrofolate ligase, mitochondrial (FTHFLm)
   atp c10h12n5o13p3 + 5,6,7,8-tetrahydrofolate + formate -> adp c10h12n5o10p2 + phosphate + 10-formyltetrahydrofolate  (mitochondrion)
   Genes: Mthfd1l

32. methylenetetrahydrofolate dehydrogenase (NADP), mitochondrial (MTHFDm), EC 1.5.1.5
   NADP+ + 5,10-methylenetetrahydrofolate <-> NADPH + 5,10-methenyltetrahydrofolate  (mitochondrion)
   Genes: Mthfd2 or Mthfd1l or LOC100760811

33. S-Aminomethyldihydrolipoylprotein:(6S)-tetrahydrofolate aminomethyltransferase (ammonia-forming) One carbon pool by folate EC:2.1.2.10 (r0522)
   h2o + 5,10-methenyltetrahydrofolate -> H+ + 5-formyltetrahydrofolate  (mitochondrion)
   Genes: Amt

34. 5-Formyltetrahydrofolate cyclo-ligase (ADP-forming) One carbon pool by folate EC:6.3.3.2 (r0523)
   atp c10h12n5o13p3 + 5-formyltetrahydrofolate -> adp c10h12n5o10p2 + phosphate + 5,10-methenyltetrahydrofolate  (mitochondrion)
   Genes: Mthfs

35. 5,10-methylenetetrahydrofolatereductase (NADPH) (MTHFR3), EC 1.5.1.20
   2 H+ + NADPH + 5,10-methylenetetrahydrofolate -> NADP+ + 5-methyltetrahydrofolate  (cytosol)
   Genes: Mthfr

36. Dihydrofolate:NADP+ oxidoreductase One carbon pool by folate / Folate biosynthesis EC:1.5.1.3 (r0514)
   NADPH + folate -> NADP+ + 7,8-dihydrofolate  (mitochondrion)
   Genes: Dhfr

37. dihydrofolate reductase (DHFR), EC 1.5.1.3
   H+ + NADPH + 7,8-dihydrofolate <-> NADP+ + 5,6,7,8-tetrahydrofolate  (cytosol)
   Genes: Dhfr

38. folylpolyglutamate synthetase (FPGS)
   4 atp c10h12n5o13p3 + 4 l-glutamate(1-) + 5,6,7,8-tetrahydrofolate -> 4 H+ + 4 phosphate + 4 adp c10h12n5o10p2 + pentaglutamyl folate (thf)  (cytosol)
   Genes: Fpgs

39. folylpolyglutamate synthetase (FPGS2)
   atp c10h12n5o13p3 + l-glutamate(1-) + pentaglutamyl folate (thf) -> H+ + phosphate + adp c10h12n5o10p2 + hexaglutamyl folate (thf)  (cytosol)
   Genes: Fpgs

40. folylpolyglutamate synthetase (FPGS3)
   atp c10h12n5o13p3 + l-glutamate(1-) + hexaglutamyl folate (thf) -> H+ + phosphate + adp c10h12n5o10p2 + heptaglutamyl folate (thf)  (cytosol)
   Genes: Fpgs

41. Formate-tetrahydrofolate ligase (FTHFL)
   atp c10h12n5o13p3 + formate + 5,6,7,8-tetrahydrofolate -> phosphate + adp c10h12n5o10p2 + 10-formyltetrahydrofolate  (cytosol)
   Genes: Mthfd1

42. 5,6,7,8-Tetrahydrofolate:NAD+ oxidoreductase One carbon pool by folate EC:1.5.1.3 (DHFR2i)
   H+ + NADH + 7,8-dihydrofolate -> NAD+ + 5,6,7,8-tetrahydrofolate  (cytosol)
   Genes: Dhfr

43. folate reductase (FOLR2), EC 1.5.1.3
   NADPH + folate -> NADP+ + 7,8-dihydrofolate  (cytosol)
   Genes: Dhfr

44. folylpolyglutamate synthetase (DHF) (FPGS4)
   4 atp c10h12n5o13p3 + 4 l-glutamate(1-) + 7,8-dihydrofolate -> 4 H+ + 4 phosphate + 4 adp c10h12n5o10p2 + pentaglutamyl folate (dhf)  (cytosol)
   Genes: Fpgs

45. folylpolyglutamate synthetase (DHF) (FPGS5)
   atp c10h12n5o13p3 + l-glutamate(1-) + pentaglutamyl folate (dhf) -> H+ + phosphate + adp c10h12n5o10p2 + haxglutamyl folate (dhf)  (cytosol)
   Genes: Fpgs

46. folylpolyglutamate synthetase (DHF) (FPGS6)
   atp c10h12n5o13p3 + l-glutamate(1-) + haxglutamyl folate (dhf) -> H+ + phosphate + adp c10h12n5o10p2 + heptaglutamyl folate (dhf)  (cytosol)
   Genes: Fpgs

47. Dihydrofolate:NAD+ oxidoreductase Folate biosynthesis EC:1.5.1.3 (r0512)
   NAD+ + 7,8-dihydrofolate <-> NADH + folate  (cytosol)
   Genes: Dhfr

Genes: Dhfr, Aldh1l2, Fpgs, Mthfs, Mthfd1, Mthfd1l, Ggh, Mthfd2, LOC100760811, Mthfr, Amt